L-sorbose degradation in an organism or community that the file does not name
Subsystem of GCA_040096145.1 (dienerlab/2026_strain_course), a genome-scale metabolic model of an organism or community that the file does not name. It holds 3 reactions and 3 genes.

1. rxn02313, EC 1.1.1.-
   H+ + NADPH + L-Sorbose 1P <=> NADP + Sorbitol 6-phosphate  (cytosol)
   Genes: JBBMFH010000016_1_90

2. D-sorbitol-6-phosphate:NAD 2-oxidoreductase, EC 1.1.1.140
   NAD + Sorbitol 6-phosphate <=> H+ + NADH + D-fructose-6-phosphate  (cytosol)
   Genes: JBBMFH010000003_1_125

3. D-Mannitol-1-phosphate:NAD+ 5-oxidoreductase, EC 1.1.1.17
   NAD + D-mannitol-1-phosphate <=> H+ + NADH + 6-O-phosphonato-beta-D-fructofuranose  (cytosol)
   Genes: JBBMFH010000003_1_125 or JBBMFH010000016_1_90 or JBBMFH010000024_1_30